A KEGG organism pathway
Organism: Rhodococcus sp. M8-35 (Prokaryotes > Bacteria > Actinomycetota > Rhodococcus)
Derived from the reference map by orthology, which does not show that the pathway is active here.
Only part of this genome's gene assignments is listed here.

Genes
* polA (QWU03_05000): DNA polymerase I [K02335; EC 2.7.7.7]
* nth (QWU03_21225): endonuclease III [K10773; EC 3.2.2.-, 4.2.99.18]

Name of this pathway: Base excision repair - Rhodococcus sp. M8-35
KEGG pathway rhmz03410
Class: Genetic Information Processing > Replication and repair

Base excision repair (BER) is the predominant DNA damage repair pathway for the processing of small base lesions, derived from oxidation and alkylation damages. BER is normally defined as DNA repair initiated by lesion-specific DNA glycosylases and completed by either of the two sub-pathways: short-patch BER where only one nucleotide is replaced and long-patch BER where 2-13 nucleotides are replaced. Each sub-pathway of BER relies on the formation of protein complexes that assemble at the site of the DNA lesion and facilitate repair in a coordinated fashion. This process of complex formation appears to provide an increase in specificity and efficiency to the BER pathway, thereby facilitating the maintenance of genome integrity by preventing the accumulation of highly toxic repair intermediates.
